EMBL GEMs Gemmatimonas aurantiaca T 27: Cell Envelope Biosynthesis
Organism: Gemmatimonas aurantiaca T 27
99 reactions and 38 genes.
The model file names no subsystems; reactions are grouped by the subsystem or pathway that their identifiers have in BiGG, VMH, KEGG or MetaCyc, so a group may be only a fragment of its pathway.

1. 3-oxoacyl-[acyl-carrier-protein] reductase (n-C4:0), EC 1.1.1.100
   Acetoacetyl-ACP + H+ + Nicotinamide adenine dinucleotide phosphate - reduced <=> (3R)-3-Hydroxyacyl-[acyl-carrier protein] + Nicotinamide adenine dinucleotide phosphate  (cytosol)
   Genes: WP_012683126.1 or WP_012683401.1 or WP_012683586.1 or WP_015895517.1 or WP_083765367.1

2. 3-hydroxyacyl-[acyl-carrier-protein] dehydratase (n-C4:0), EC 4.2.1.58
   (3R)-3-Hydroxyacyl-[acyl-carrier protein] => But-2-enoyl-[acyl-carrier protein] + H2O  (cytosol)
   Genes: WP_012683077.1

3. Enoyl-[acyl-carrier-protein] reductase (NADH) (n-C4:0), EC 2.3.1.-
   But-2-enoyl-[acyl-carrier protein] + H+ + Nicotinamide adenine dinucleotide - reduced => Butyryl-ACP (n-C4:0ACP) + Nicotinamide adenine dinucleotide  (cytosol)
   Genes: WP_012682865.1

4. 3-oxoacyl-[acyl-carrier-protein] synthase (n-C6:0), EC 2.3.1.86
   Butyryl-ACP (n-C4:0ACP) + H+ + Malonyl-[acyl-carrier protein] => 3-Oxohexanoyl-[acyl-carrier protein] + Acyl carrier protein + CO2  (cytosol)
   Genes: WP_012683124.1 or WP_012683128.1 or WP_015894402.1 or WP_015895343.1

5. 3-oxoacyl-[acyl-carrier-protein] reductase (n-C6:0), EC 2.3.1.86
   3-Oxohexanoyl-[acyl-carrier protein] + H+ + Nicotinamide adenine dinucleotide phosphate - reduced <=> (R)-3-Hydroxyhexanoyl-[acyl-carrier protein] + Nicotinamide adenine dinucleotide phosphate  (cytosol)
   Genes: WP_012683126.1 or WP_012683401.1 or WP_012683586.1 or WP_015895517.1 or WP_083765367.1

6. 3-hydroxyacyl-[acyl-carrier-protein] dehydratase (n-C6:0), EC 4.2.1.59
   (R)-3-Hydroxyhexanoyl-[acyl-carrier protein] => H2O + Trans-Hex-2-enoyl-[acyl-carrier protein]  (cytosol)
   Genes: WP_012683077.1

7. Enoyl-[acyl-carrier-protein] reductase (NADH) (n-C6:0), EC 2.3.1.-
   H+ + Nicotinamide adenine dinucleotide - reduced + Trans-Hex-2-enoyl-[acyl-carrier protein] => Hexanoyl-ACP (n-C6:0ACP) + Nicotinamide adenine dinucleotide  (cytosol)
   Genes: WP_012682865.1

8. 3-oxoacyl-[acyl-carrier-protein] synthase (n-C8:0), EC 2.3.1.86
   H+ + Hexanoyl-ACP (n-C6:0ACP) + Malonyl-[acyl-carrier protein] => 3-Oxooctanoyl-[acyl-carrier protein] + Acyl carrier protein + CO2  (cytosol)
   Genes: WP_012683124.1 or WP_012683128.1 or WP_015894402.1 or WP_015895343.1

9. 3-oxoacyl-[acyl-carrier-protein] reductase (n-C8:0), EC 2.3.1.86
   3-Oxooctanoyl-[acyl-carrier protein] + H+ + Nicotinamide adenine dinucleotide phosphate - reduced <=> (R)-3-Hydroxyoctanoyl-[acyl-carrier protein] + Nicotinamide adenine dinucleotide phosphate  (cytosol)
   Genes: WP_012683126.1 or WP_012683401.1 or WP_012683586.1 or WP_015895517.1 or WP_083765367.1

10. 3-hydroxyacyl-[acyl-carrier-protein] dehydratase (n-C8:0), EC 4.2.1.59
   (R)-3-Hydroxyoctanoyl-[acyl-carrier protein] => H2O + Trans-Oct-2-enoyl-[acyl-carrier protein]  (cytosol)
   Genes: WP_012683077.1

11. Enoyl-[acyl-carrier-protein] reductase (NADH) (n-C8:0), EC 2.3.1.-
   H+ + Nicotinamide adenine dinucleotide - reduced + Trans-Oct-2-enoyl-[acyl-carrier protein] => Nicotinamide adenine dinucleotide + Octanoyl-ACP (n-C8:0ACP)  (cytosol)
   Genes: WP_012682865.1

12. 3-oxoacyl-[acyl-carrier-protein] synthase (n-C10:0), EC 2.3.1.86
   H+ + Malonyl-[acyl-carrier protein] + Octanoyl-ACP (n-C8:0ACP) => 3-Oxodecanoyl-[acyl-carrier protein] + Acyl carrier protein + CO2  (cytosol)
   Genes: WP_012683124.1 or WP_012683128.1 or WP_015894402.1 or WP_015895343.1

13. 3-oxoacyl-[acyl-carrier-protein] reductase (n-C10:0), EC 2.3.1.86
   3-Oxodecanoyl-[acyl-carrier protein] + H+ + Nicotinamide adenine dinucleotide phosphate - reduced <=> (R)-3-Hydroxydecanoyl-[acyl-carrier protein] + Nicotinamide adenine dinucleotide phosphate  (cytosol)
   Genes: WP_012683126.1 or WP_012683401.1 or WP_012683586.1 or WP_015895517.1 or WP_083765367.1

14. 3-hydroxyacyl-[acyl-carrier-protein] dehydratase (n-C10:0), EC 4.2.1.59
   (R)-3-Hydroxydecanoyl-[acyl-carrier protein] => H2O + Trans-Dec-2-enoyl-[acyl-carrier protein]  (cytosol)
   Genes: WP_012683077.1

15. Enoyl-[acyl-carrier-protein] reductase (NADH) (n-C10:0), EC 2.3.1.-
   H+ + Nicotinamide adenine dinucleotide - reduced + Trans-Dec-2-enoyl-[acyl-carrier protein] => Decanoyl-ACP (n-C10:0ACP) + Nicotinamide adenine dinucleotide  (cytosol)
   Genes: WP_012682865.1

16. 3-oxoacyl-[acyl-carrier-protein] synthase (n-C12:0), EC 2.3.1.86
   Decanoyl-ACP (n-C10:0ACP) + H+ + Malonyl-[acyl-carrier protein] => 3-Oxododecanoyl-[acyl-carrier protein] + Acyl carrier protein + CO2  (cytosol)
   Genes: WP_012683124.1 or WP_012683128.1 or WP_015894402.1 or WP_015895343.1

17. 3-oxoacyl-[acyl-carrier-protein] reductase (n-C12:0), EC 2.3.1.86
   3-Oxododecanoyl-[acyl-carrier protein] + H+ + Nicotinamide adenine dinucleotide phosphate - reduced <=> (R)-3-Hydroxydodecanoyl-[acyl-carrier protein] + Nicotinamide adenine dinucleotide phosphate  (cytosol)
   Genes: WP_012683126.1 or WP_012683401.1 or WP_012683586.1 or WP_015895517.1 or WP_083765367.1

18. 3-hydroxyacyl-[acyl-carrier-protein] dehydratase (n-C12:0), EC 4.2.1.59
   (R)-3-Hydroxydodecanoyl-[acyl-carrier protein] => H2O + Trans-Dodec-2-enoyl-[acyl-carrier protein]  (cytosol)
   Genes: WP_012683077.1

19. Enoyl-[acyl-carrier-protein] reductase (NADH) (n-C12:0), EC 2.3.1.-
   H+ + Nicotinamide adenine dinucleotide - reduced + Trans-Dodec-2-enoyl-[acyl-carrier protein] => Dodecanoyl-ACP (n-C12:0ACP) + Nicotinamide adenine dinucleotide  (cytosol)
   Genes: WP_012682865.1

20. 3-oxoacyl-[acyl-carrier-protein] synthase (n-C14:0), EC 2.3.1.86
   Dodecanoyl-ACP (n-C12:0ACP) + H+ + Malonyl-[acyl-carrier protein] => 3-Oxotetradecanoyl-[acyl-carrier protein] + Acyl carrier protein + CO2  (cytosol)
   Genes: WP_012683124.1 or WP_012683128.1 or WP_015894402.1 or WP_015895343.1

21. 3-oxoacyl-[acyl-carrier-protein] reductase (n-C14:0), EC 2.3.1.86
   3-Oxotetradecanoyl-[acyl-carrier protein] + H+ + Nicotinamide adenine dinucleotide phosphate - reduced <=> (R)-3-Hydroxytetradecanoyl-[acyl-carrier protein] + Nicotinamide adenine dinucleotide phosphate  (cytosol)
   Genes: WP_012683126.1 or WP_012683401.1 or WP_012683586.1 or WP_015895517.1 or WP_083765367.1

22. 3-hydroxyacyl-[acyl-carrier-protein] dehydratase (n-C14:0), EC 4.2.1.59
   (R)-3-Hydroxytetradecanoyl-[acyl-carrier protein] => H2O + Trans-Tetradec-2-enoyl-[acyl-carrier protein]  (cytosol)
   Genes: WP_012683077.1

23. Enoyl-[acyl-carrier-protein] reductase (NADH) (n-C14:0), EC 2.3.1.-
   H+ + Nicotinamide adenine dinucleotide - reduced + Trans-Tetradec-2-enoyl-[acyl-carrier protein] => Myristoyl-ACP (n-C14:0ACP) + Nicotinamide adenine dinucleotide  (cytosol)
   Genes: WP_012682865.1

24. 3-oxoacyl-[acyl-carrier-protein] synthase (n-C16:0), EC 2.3.1.86
   H+ + Malonyl-[acyl-carrier protein] + Myristoyl-ACP (n-C14:0ACP) => 3-Oxohexadecanoyl-[acyl-carrier protein] + Acyl carrier protein + CO2  (cytosol)
   Genes: WP_012683124.1 or WP_012683128.1 or WP_015894402.1 or WP_015895343.1

25. 3-oxoacyl-[acyl-carrier-protein] reductase (n-C16:0), EC 2.3.1.86
   3-Oxohexadecanoyl-[acyl-carrier protein] + H+ + Nicotinamide adenine dinucleotide phosphate - reduced <=> R-3-hydroxypalmitoyl-[acyl-carrier protein] + Nicotinamide adenine dinucleotide phosphate  (cytosol)
   Genes: WP_012683126.1 or WP_012683401.1 or WP_012683586.1 or WP_015895517.1 or WP_083765367.1

26. 3-hydroxyacyl-[acyl-carrier-protein] dehydratase (n-C16:0), EC 4.2.1.59
   R-3-hydroxypalmitoyl-[acyl-carrier protein] => H2O + Trans-Hexadec-2-enoyl-[acyl-carrier protein]  (cytosol)
   Genes: WP_012683077.1

27. Enoyl-[acyl-carrier-protein] reductase (NADH) (n-C16:0), EC 1.3.1.9
   H+ + Nicotinamide adenine dinucleotide - reduced + Trans-Hexadec-2-enoyl-[acyl-carrier protein] => Nicotinamide adenine dinucleotide + Palmitoyl-ACP (n-C16:0ACP)  (cytosol)
   Genes: WP_012682865.1

28. 3-oxoacyl-[acyl-carrier-protein] synthase (n-C18:0), EC 2.3.1.41
   H+ + Malonyl-[acyl-carrier protein] + Palmitoyl-ACP (n-C16:0ACP) => 3-Oxooctadecanoyl-[acyl-carrier protein] + Acyl carrier protein + CO2  (cytosol)
   Genes: WP_012683124.1 or WP_012683128.1 or WP_015894402.1 or WP_015895343.1

29. 3-oxoacyl-[acyl-carrier-protein] reductase (n-C18:0), EC 1.1.1.100
   3-Oxooctadecanoyl-[acyl-carrier protein] + H+ + Nicotinamide adenine dinucleotide phosphate - reduced <=> (R)-3-Hydroxyoctadecanoyl-[acyl-carrier protein] + Nicotinamide adenine dinucleotide phosphate  (cytosol)
   Genes: WP_012683126.1 or WP_012683401.1 or WP_012683586.1 or WP_015895517.1 or WP_083765367.1

30. 3-hydroxyacyl-[acyl-carrier-protein] dehydratase (n-C18:0), EC 4.2.1.61
   (R)-3-Hydroxyoctadecanoyl-[acyl-carrier protein] => H2O + Trans-octadec-2-enoyl-[acyl-carrier protein]  (cytosol)
   Genes: WP_012683077.1

31. Enoyl-[acyl-carrier-protein] reductase (NADH) (n-C18:0), EC 1.3.1.9
   H+ + Nicotinamide adenine dinucleotide - reduced + Trans-octadec-2-enoyl-[acyl-carrier protein] => Nicotinamide adenine dinucleotide + Octadecanoyl-ACP (n-C18:0ACP)  (cytosol)
   Genes: WP_012682865.1

32. Acyl-[acyl-carrier-protein] synthetase (n-C14:0), EC 6.2.1.20
   Acyl carrier protein + ATP + Tetradecanoate (n-C14:0) => AMP + Myristoyl-ACP (n-C14:0ACP) + Diphosphate  (cytosol)
   Genes: WP_012681836.1 and WP_012683125.1

33. Acyl-[acyl-carrier-protein] synthetase  (n-C14:1), EC 6.2.1.20
   Acyl carrier protein + ATP + Tetradecenoate (n-C14:1) => AMP + Diphosphate + Cis-tetradec-7-enoyl-[acyl-carrier protein] (n-C14:1)  (cytosol)
   Genes: WP_012681836.1 and WP_012683125.1

34. 3-oxoacyl-[acyl-carrier-protein] synthase (n-C16:1), EC 2.3.1.41
   H+ + Malonyl-[acyl-carrier protein] + Cis-tetradec-7-enoyl-[acyl-carrier protein] (n-C14:1) => 3-oxo-cis-palm-9-eoyl-[acyl-carrier protein] + Acyl carrier protein + CO2  (cytosol)
   Genes: WP_012683124.1 or WP_012683128.1

35. 3-oxoacyl-[acyl-carrier-protein] reductase (n-C16:1), EC 1.1.1.100
   3-oxo-cis-palm-9-eoyl-[acyl-carrier protein] + H+ + Nicotinamide adenine dinucleotide phosphate - reduced => (R)-3-hydroxy-cis-palm-9-eoyl-[acyl-carrier protein] + Nicotinamide adenine dinucleotide phosphate  (cytosol)
   Genes: WP_012683126.1 or WP_012683401.1 or WP_012683586.1 or WP_015895517.1 or WP_083765367.1

36. 3-hydroxyacyl-[acyl-carrier-protein] dehydratase (n-C16:1), EC 4.2.1.61
   (R)-3-hydroxy-cis-palm-9-eoyl-[acyl-carrier protein] => H2O + Trans-3-cis-9-palmitoleoyl-[acyl-carrier protein]  (cytosol)
   Genes: WP_012683077.1

37. Enoyl-[acyl-carrier-protein] reductase (NADH) (n-C16:1), EC 1.3.1.9
   H+ + Nicotinamide adenine dinucleotide - reduced + Trans-3-cis-9-palmitoleoyl-[acyl-carrier protein] => Cis-hexadec-9-enoyl-[acyl-carrier protein] (n-C16:1) + Nicotinamide adenine dinucleotide  (cytosol)
   Genes: WP_012682865.1

38. 3-oxoacyl-[acyl-carrier-protein] synthase (n-C18:1), EC 2.3.1.179
   H+ + Cis-hexadec-9-enoyl-[acyl-carrier protein] (n-C16:1) + Malonyl-[acyl-carrier protein] => 3-oxo-cis-vacc-11-enoyl-[acyl-carrier protein] + Acyl carrier protein + CO2  (cytosol)
   Genes: WP_012683124.1 or WP_012683128.1 or WP_015894402.1 or WP_015895343.1

39. 3-oxoacyl-[acyl-carrier-protein] reductase (n-C18:1), EC 1.1.1.100
   3-oxo-cis-vacc-11-enoyl-[acyl-carrier protein] + H+ + Nicotinamide adenine dinucleotide phosphate - reduced => (R)-3-hydroxy-cis-vacc-11-enoyl-[acyl-carrier protein] + Nicotinamide adenine dinucleotide phosphate  (cytosol)
   Genes: WP_012683126.1 or WP_012683401.1 or WP_012683586.1 or WP_015895517.1 or WP_083765367.1

40. 3-hydroxyacyl-[acyl-carrier-protein] dehydratase (n-C18:1), EC 4.2.1.61
   (R)-3-hydroxy-cis-vacc-11-enoyl-[acyl-carrier protein] => H2O + Trans-3-cis-11-vacceoyl-[acyl-carrier protein]  (cytosol)
   Genes: WP_012683077.1

41. Enoyl-[acyl-carrier-protein] reductase (NADH) (n-C18:1), EC 1.3.1.9
   H+ + Nicotinamide adenine dinucleotide - reduced + Trans-3-cis-11-vacceoyl-[acyl-carrier protein] => Nicotinamide adenine dinucleotide + Cis-octadec-11-enoyl-[acyl-carrier protein] (n-C18:1)  (cytosol)
   Genes: WP_012682865.1

42. Acyl-[acyl-carrier-protein] synthetase  (n-C16:0), EC 6.2.1.20
   Acyl carrier protein + ATP + Hexadecanoate (n-C16:0) => AMP + Palmitoyl-ACP (n-C16:0ACP) + Diphosphate  (cytosol)
   Genes: WP_012681836.1 and WP_012683125.1

43. Acyl-[acyl-carrier-protein] synthetase  (n-C16:1)
   Acyl carrier protein + ATP + Hexadecenoate (n-C16:1) => AMP + Cis-hexadec-9-enoyl-[acyl-carrier protein] (n-C16:1) + Diphosphate  (cytosol)
   Genes: WP_012681836.1 and WP_012683125.1

44. Acyl-[acyl-carrier-protein] synthetase  (n-C18:1)
   Acyl carrier protein + ATP + Octadecenoate (n-C18:1) => AMP + Cis-octadec-11-enoyl-[acyl-carrier protein] (n-C18:1) + Diphosphate  (cytosol)
   Genes: WP_012681836.1 and WP_012683125.1

45. Acyl-[acyl-carrier-protein] synthetase  (n-C18:0), EC 6.2.1.20
   Acyl carrier protein + ATP + Octadecanoate (n-C18:0) => AMP + Octadecanoyl-ACP (n-C18:0ACP) + Diphosphate  (cytosol)
   Genes: WP_012681836.1 and WP_012683125.1

46. Acyl-[acyl-carrier-protein] synthetase  (n-C12:0), EC 6.2.1.
   Acyl carrier protein + ATP + Dodecanoate (n-C12:0) => AMP + Dodecanoyl-ACP (n-C12:0ACP) + Diphosphate  (cytosol)
   Genes: WP_012681836.1 and WP_012683125.1

47. Acyl-[acyl-carrier-protein] synthetase  (n-C10:0), EC 6.2.1.20
   Acyl carrier protein + ATP + Decanoate (n-C10:0) => AMP + Decanoyl-ACP (n-C10:0ACP) + Diphosphate  (cytosol)
   Genes: WP_012681836.1 and WP_012683125.1

48. Acyl-[acyl-carrier-protein] synthetase  (n-C8:0), EC 6.2.1.
   Acyl carrier protein + ATP + Octanoate (n-C8:0) => AMP + Octanoyl-ACP (n-C8:0ACP) + Diphosphate  (cytosol)
   Genes: WP_012681836.1 and WP_012683125.1

49. Trans-2-decenoyl-ACP isomerase
   Trans-Dec-2-enoyl-[acyl-carrier protein] <=> Cis-dec-3-enoyl-[acyl-carrier protein] (n-C10:1)  (cytosol)
   Genes: WP_012683077.1

50. 3-oxoacyl-[acyl-carrier-protein] synthase (n-C12:1), EC 2.3.1.41
   Cis-dec-3-enoyl-[acyl-carrier protein] (n-C10:1) + H+ + Malonyl-[acyl-carrier protein] => 3-oxo-cis-dodec-5-enoyl-[acyl-carrier protein] + Acyl carrier protein + CO2  (cytosol)
   Genes: WP_012683124.1 or WP_012683128.1

51. 3-oxoacyl-[acyl-carrier-protein] reductase (n-C12:1), EC 1.1.1.100
   3-oxo-cis-dodec-5-enoyl-[acyl-carrier protein] + H+ + Nicotinamide adenine dinucleotide phosphate - reduced => (R)-3-hydroxy-cis-dodec-5-enoyl-[acyl-carrier protein] + Nicotinamide adenine dinucleotide phosphate  (cytosol)
   Genes: WP_012683126.1 or WP_012683401.1 or WP_012683586.1 or WP_015895517.1 or WP_083765367.1

52. 3-hydroxyacyl-[acyl-carrier-protein] dehydratase (n-C12:1), EC 4.2.1.61
   (R)-3-hydroxy-cis-dodec-5-enoyl-[acyl-carrier protein] => H2O + Trans-3-cis-5-dodecenoyl-[acyl-carrier protein]  (cytosol)
   Genes: WP_012683077.1

53. Enoyl-[acyl-carrier-protein] reductase (NADH) (n-C12:1), EC 1.3.1.9
   H+ + Nicotinamide adenine dinucleotide - reduced + Trans-3-cis-5-dodecenoyl-[acyl-carrier protein] => Cis-dodec-5-enoyl-[acyl-carrier protein] (n-C12:1) + Nicotinamide adenine dinucleotide  (cytosol)
   Genes: WP_012682865.1

54. 3-oxoacyl-[acyl-carrier-protein] synthase (n-C14:1), EC 2.3.1.41
   Cis-dodec-5-enoyl-[acyl-carrier protein] (n-C12:1) + H+ + Malonyl-[acyl-carrier protein] => 3-oxo-cis-myristol-7-eoyl-[acyl-carrier protein] + Acyl carrier protein + CO2  (cytosol)
   Genes: WP_012683124.1 or WP_012683128.1

55. 3-oxoacyl-[acyl-carrier-protein] reductase (n-C14:1), EC 1.1.1.100
   3-oxo-cis-myristol-7-eoyl-[acyl-carrier protein] + H+ + Nicotinamide adenine dinucleotide phosphate - reduced => (R)-3-hydroxy-cis-myristol-7-eoyl-[acyl-carrier protein] + Nicotinamide adenine dinucleotide phosphate  (cytosol)
   Genes: WP_012683126.1 or WP_012683401.1 or WP_012683586.1 or WP_015895517.1 or WP_083765367.1

56. 3-hydroxyacyl-[acyl-carrier-protein] dehydratase (n-C14:1), EC 4.2.1.61
   (R)-3-hydroxy-cis-myristol-7-eoyl-[acyl-carrier protein] => H2O + Trans-3-cis-7-myristoleoyl-[acyl-carrier protein]  (cytosol)
   Genes: WP_012683077.1

57. Enoyl-[acyl-carrier-protein] reductase (NADH) (n-C14:1), EC 1.3.1.9
   H+ + Nicotinamide adenine dinucleotide - reduced + Trans-3-cis-7-myristoleoyl-[acyl-carrier protein] => Nicotinamide adenine dinucleotide + Cis-tetradec-7-enoyl-[acyl-carrier protein] (n-C14:1)  (cytosol)
   Genes: WP_012682865.1

58. D-alanine-D-alanine ligase (reversible), EC 6.3.2.4
   2 D-Alanine + ATP <=> ADP + D-Alanyl-D-alanine + H+ + Phosphate  (cytosol)
   Genes: WP_015895704.1

59. UDP-N-acetylmuramoyl-L-alanyl-D-glutamyl-meso-2,6-diaminopimeloyl-D-alanyl-D-alanine synthetase, EC 6.3.2.10
   D-Alanyl-D-alanine + ATP + UDP-N-acetylmuramoyl-L-alanyl-D-gamma-glutamyl-meso-2,6-diaminopimelate => ADP + H+ + Phosphate + UDP-N-acetylmuramoyl-L-alanyl-D-glutamyl-meso-2,6-diaminopimeloyl-D-alanyl-D-alanine  (cytosol)
   Genes: WP_012682913.1

60. Phospho-N-acetylmuramoyl-pentapeptide-transferase (meso-2,6-diaminopimelate), EC 2.7.8.13
   Undecaprenyl phosphate + UDP-N-acetylmuramoyl-L-alanyl-D-glutamyl-meso-2,6-diaminopimeloyl-D-alanyl-D-alanine => Undecaprenyl-diphospho-N-acetylmuramoyl-L-alanyl-D-glutamyl-meso-2,6-diaminopimeloyl-D-alanyl-D-alanine + UMP  (cytosol)
   Genes: WP_012682914.1

61. UDP-N-acetylglucosamine-N-acetylmuramyl-(pentapeptide)pyrophosphoryl-undecaprenol N-acetylglucosamine transferase, EC 2.4.1.227
   UDP-N-acetyl-D-glucosamine + Undecaprenyl-diphospho-N-acetylmuramoyl-L-alanyl-D-glutamyl-meso-2,6-diaminopimeloyl-D-alanyl-D-alanine => H+ + Undecaprenyl-diphospho-N-acetylmuramoyl-(N-acetylglucosamine)-L-ala-D-glu-meso-2,6-diaminopimeloyl-D-ala-D-ala + UDP  (cytosol)
   Genes: WP_041265365.1

62. Ethanolamine ammonia-lyase, EC 4.3.1.7
   Ethanolamine => Acetaldehyde + Ammonium  (cytosol)

63. Fatty-acid-CoA ligase (decanoate transport via vectoral Co-A coupling)
   ATP [cytosol] + Coenzyme A [cytosol] + Decanoate (n-C10:0) [periplasm] + H+ [periplasm] => AMP [cytosol] + Decanoyl-CoA (n-C10:0CoA) [cytosol] + H+ [cytosol] + Diphosphate [cytosol]
   Genes: WP_012682142.1 or WP_083765437.1

64. Fatty-acid-CoA thioesterase (decanoate), EC 3.1.2.2
   Decanoyl-CoA (n-C10:0CoA) + H2O => Coenzyme A + Decanoate (n-C10:0) + H+  (cytosol)
   Genes: WP_012682721.1

65. Fatty-acid-CoA ligase (dodecanoate transport via vectoral Co-A coupling)
   ATP [cytosol] + Coenzyme A [cytosol] + Dodecanoate (n-C12:0) [periplasm] + H+ [periplasm] => AMP [cytosol] + Dodecanoyl-CoA (n-C12:0CoA) [cytosol] + H+ [cytosol] + Diphosphate [cytosol]
   Genes: WP_012682142.1 or WP_083765437.1

66. Fatty-acid-CoA thioesterase (dodecanoate), EC 3.1.2.2
   Dodecanoyl-CoA (n-C12:0CoA) + H2O => Coenzyme A + Dodecanoate (n-C12:0) + H+  (cytosol)
   Genes: WP_012682721.1

67. Fatty-acid-CoA ligase (tetradecanoate transport via vectoral Co-A coupling)
   ATP [cytosol] + Coenzyme A [cytosol] + H+ [periplasm] + Tetradecanoate (n-C14:0) [periplasm] => AMP [cytosol] + H+ [cytosol] + Diphosphate [cytosol] + Tetradecanoyl-CoA (n-C14:0CoA) [cytosol]
   Genes: WP_012682142.1 or WP_083765437.1

68. Fatty-acid-CoA thioesterase (tetradecanoate), EC 3.1.2.2
   H2O + Tetradecanoyl-CoA (n-C14:0CoA) => Coenzyme A + H+ + Tetradecanoate (n-C14:0)  (cytosol)
   Genes: WP_012682721.1 or WP_015894510.1

69. Fatty-acid-CoA ligase (tetradecenoate transport via vectoral Co-A coupling)
   ATP [cytosol] + Coenzyme A [cytosol] + H+ [periplasm] + Tetradecenoate (n-C14:1) [periplasm] => AMP [cytosol] + H+ [cytosol] + Diphosphate [cytosol] + Tetradecenoyl-CoA (n-C14:1CoA) [cytosol]
   Genes: WP_012682142.1 or WP_083765437.1

70. Fatty-acid-CoA thioesterase (tetradecenoate)
   H2O + Tetradecenoyl-CoA (n-C14:1CoA) => Coenzyme A + H+ + Tetradecenoate (n-C14:1)  (cytosol)
   Genes: WP_012682721.1

71. Fatty-acid-CoA ligase (hexadecanoate transport via vectoral Co-A coupling)
   ATP [cytosol] + Coenzyme A [cytosol] + H+ [periplasm] + Hexadecanoate (n-C16:0) [periplasm] => AMP [cytosol] + H+ [cytosol] + Palmitoyl-CoA (n-C16:0CoA) [cytosol] + Diphosphate [cytosol]
   Genes: WP_012682142.1 or WP_083765437.1

72. Fatty-acid-CoA thioesterase (hexadecanoate), EC 3.1.2.22
   H2O + Palmitoyl-CoA (n-C16:0CoA) => Coenzyme A + H+ + Hexadecanoate (n-C16:0)  (cytosol)
   Genes: WP_012682721.1 or WP_015894510.1

73. Fatty-acid-CoA ligase (hexadecenoate transport via vectoral Co-A coupling)
   ATP [cytosol] + Coenzyme A [cytosol] + H+ [periplasm] + Hexadecenoate (n-C16:1) [periplasm] => AMP [cytosol] + H+ [cytosol] + Hexadecenoyl-CoA (n-C16:1CoA) [cytosol] + Diphosphate [cytosol]
   Genes: WP_012682142.1 or WP_083765437.1

74. Fatty-acid-CoA thioesterase (hexadecenoate)
   H2O + Hexadecenoyl-CoA (n-C16:1CoA) => Coenzyme A + H+ + Hexadecenoate (n-C16:1)  (cytosol)
   Genes: WP_012682721.1 or WP_015894510.1

75. Fatty-acid-CoA ligase (octadecanoate transport via vectoral Co-A coupling)
   ATP [cytosol] + Coenzyme A [cytosol] + H+ [periplasm] + Octadecanoate (n-C18:0) [periplasm] => AMP [cytosol] + H+ [cytosol] + Diphosphate [cytosol] + Stearoyl-CoA (n-C18:0CoA) [cytosol]
   Genes: WP_012682142.1 or WP_083765437.1

76. Fatty-acid-CoA thioesterase (octadecanoate), EC 3.1.2.2
   H2O + Stearoyl-CoA (n-C18:0CoA) => Coenzyme A + H+ + Octadecanoate (n-C18:0)  (cytosol)
   Genes: WP_012682721.1

77. Fatty-acid-CoA ligase (octadecenoate transport via vectoral Co-A coupling)
   ATP [cytosol] + Coenzyme A [cytosol] + H+ [periplasm] + Octadecenoate (n-C18:1) [periplasm] => AMP [cytosol] + H+ [cytosol] + Octadecenoyl-CoA (n-C18:1CoA) [cytosol] + Diphosphate [cytosol]
   Genes: WP_012682142.1 or WP_083765437.1

78. Fatty-acid-CoA thioesterase (octadecenoate)
   H2O + Octadecenoyl-CoA (n-C18:1CoA) => Coenzyme A + H+ + Octadecenoate (n-C18:1)  (cytosol)
   Genes: WP_012682721.1

79. Fatty-acid-CoA ligase (hexanoate transport via vectoral Co-A coupling)
   ATP [cytosol] + Coenzyme A [cytosol] + H+ [periplasm] + Hexanoate (n-C6:0) [periplasm] => AMP [cytosol] + H+ [cytosol] + Hexanoyl-CoA (n-C6:0CoA) [cytosol] + Diphosphate [cytosol]
   Genes: WP_012682142.1 or WP_083765437.1

80. Fatty-acid-CoA thioesterase (hexanoate)
   H2O + Hexanoyl-CoA (n-C6:0CoA) => Coenzyme A + H+ + Hexanoate (n-C6:0)  (cytosol)
   Genes: WP_012682721.1

81. Fatty-acid-CoA ligase (octanoate transport via vectoral Co-A coupling)
   ATP [cytosol] + Coenzyme A [cytosol] + H+ [periplasm] + Octanoate (n-C8:0) [periplasm] => AMP [cytosol] + H+ [cytosol] + Octanoyl-CoA (n-C8:0CoA) [cytosol] + Diphosphate [cytosol]
   Genes: WP_012682142.1 or WP_083765437.1

82. Fatty-acid-CoA thioesterase (octanoate)
   H2O + Octanoyl-CoA (n-C8:0CoA) => Coenzyme A + H+ + Octanoate (n-C8:0)  (cytosol)
   Genes: WP_012682721.1

83. Glucosamine-1-phosphate N-acetyltransferase, EC 2.3.1.157
   Acetyl-CoA + D-Glucosamine 1-phosphate => N-Acetyl-D-glucosamine 1-phosphate + Coenzyme A + H+  (cytosol)
   Genes: WP_012683027.1 or WP_015894296.1 or WP_083765633.1

84. UDP-N-acetylglucosamine diphosphorylase, EC 2.7.7.23
   N-Acetyl-D-glucosamine 1-phosphate + H+ + UTP => Diphosphate + UDP-N-acetyl-D-glucosamine  (cytosol)
   Genes: WP_012683027.1 or WP_015894296.1 or WP_083765633.1

85. UDP-N-acetylglucosamine 1-carboxyvinyltransferase, EC 2.5.1.7
   Phosphoenolpyruvate + UDP-N-acetyl-D-glucosamine => Phosphate + UDP-N-acetyl-3-O-(1-carboxyvinyl)-D-glucosamine  (cytosol)
   Genes: WP_012683040.1

86. UDP-N-acetylenolpyruvoylglucosamine reductase, EC 1.3.1.98
   H+ + Nicotinamide adenine dinucleotide phosphate - reduced + UDP-N-acetyl-3-O-(1-carboxyvinyl)-D-glucosamine => Nicotinamide adenine dinucleotide phosphate + UDP-N-acetylmuramate  (cytosol)
   Genes: WP_012681618.1

87. UDP-N-acetylmuramoyl-L-alanine synthetase, EC 6.3.2.8
   L-Alanine + ATP + UDP-N-acetylmuramate => ADP + H+ + Phosphate + UDP-N-acetylmuramoyl-L-alanine  (cytosol)
   Genes: WP_012682918.1

88. UDP-N-acetylmuramoyl-L-alanyl-D-glutamate synthetase, EC 6.3.2.9
   ATP + D-Glutamate + UDP-N-acetylmuramoyl-L-alanine => ADP + H+ + Phosphate + UDP-N-acetylmuramoyl-L-alanyl-D-glutamate  (cytosol)
   Genes: WP_041265364.1

89. UDP-N-acetylmuramoyl-L-alanyl-D-glutamyl-meso-2,6-diaminopimelate synthetase, EC 6.3.2.13
   Meso-2,6-Diaminoheptanedioate + ATP + UDP-N-acetylmuramoyl-L-alanyl-D-glutamate => ADP + H+ + Phosphate + UDP-N-acetylmuramoyl-L-alanyl-D-gamma-glutamyl-meso-2,6-diaminopimelate  (cytosol)
   Genes: WP_083765524.1

90. UTP-glucose-1-phosphate uridylyltransferase (irreversible), EC 2.7.7.9
   D-Glucose 1-phosphate + H+ + UTP => Diphosphate + UDPglucose  (cytosol)
   Genes: WP_015894296.1

91. UDPglucose 6-dehydrogenase, EC 1.1.1.22
   H2O + 2 Nicotinamide adenine dinucleotide + UDPglucose => 3 H+ + 2 Nicotinamide adenine dinucleotide - reduced + UDP-D-glucuronate  (cytosol)
   Genes: WP_012682072.1 or WP_012683453.1 or WP_015894518.1

92. Glutamine-fructose-6-phosphate transaminase, EC 2.6.1.16
   D-Fructose 6-phosphate + L-Glutamine => D-Glucosamine 6-phosphate + L-Glutamate  (cytosol)
   Genes: WP_015894238.1

93. Phosphoglucosamine mutase, EC 5.4.2.10
   D-Glucosamine 1-phosphate <=> D-Glucosamine 6-phosphate  (cytosol)

94. Myo-inositol 1-phosphatase, EC 3.1.3.25
   H2O + 1D-myo-Inositol 1-phosphate => Myo-Inositol + Phosphate  (cytosol)
   Genes: WP_012682389.1

95. Undecaprenyl-diphosphatase
   H2O + Undecaprenyl diphosphate => H+ + Phosphate + Undecaprenyl phosphate  (cytosol)
   Genes: WP_012683022.1

96. Undecaprenyl phosphate 4-amino-4-deoxy L-arabinose synthase
   Undecaprenyl phosphate + Uridine 5''-diphospho-{beta}-4-deoxy-4-amino-L-arabinose => Undecaprenyl phosphate-4-amino-4-deoxy-L-arabinose + UDP  (cytosol)
   Genes: WP_083765432.1

97. Undecaprenyl-diphosphatase (periplasm)
   H2O + Undecaprenyl diphosphate => H+ + Phosphate + Undecaprenyl phosphate  (extracellular space)
   Genes: WP_012683022.1

98. GDP-mannose phyrophosphatase, EC 3.6.1.21
   GDP-D-mannose + H2O => GMP + 2 H+ + D-Mannose 1-phosphate  (cytosol)

99. Mannose-1-phosphate guanylyltransferase (GDP), EC 2.7.7.22
   GDP + H+ + D-Mannose 1-phosphate => GDP-D-mannose + Phosphate  (cytosol)
   Genes: WP_012683028.1 or WP_015895395.1